One subsystem of AGORA2 Corynebacterium pseudodiphtheriticum DSM 44287, a genome-scale metabolic model of Corynebacterium pseudodiphtheriticum DSM 44287, version 2.01: 4 reactions and 4 genes.

reaction | equation | compartment | EC | gene rule | PMID
Adenine Phosphoribosyltransferase | Adenine + 5-Phospho-alpha-D-ribose 1-diphosphate => AMP + Diphosphate | cytosol | 2.4.2.7, 2.4.2.8 | O146_RS0105745 | -
Guanine Phosphoribosyltransferase | Guanine + 5-Phospho-alpha-D-ribose 1-diphosphate => GMP + Diphosphate | cytosol | 2.4.2.22, 2.4.2.7, 2.4.2.8 | O146_RS0108565 | -
Hypoxanthine Phosphoribosyltransferase (Hypoxanthine) | Hypoxanthine + 5-Phospho-alpha-D-ribose 1-diphosphate => IMP + Diphosphate | cytosol | 2.4.2.8 | O146_RS0108565 | -
uracil phosphoribosyltransferase | 5-Phospho-alpha-D-ribose 1-diphosphate + uracil => Diphosphate + UMP | cytosol | 2.4.2.9 | O146_RS11270 and (O146_RS11270 or O146_RS0102550) | -

Subsystem: Nucleotide salvage pathway